One subsystem of NT5022 (franciscozorrilla/melanie_screen_GEMs), a genome-scale metabolic model of an organism or community that the file does not name: 15 reactions and 12 genes.
The model file names no subsystems; reactions are grouped by the subsystem or pathway that their identifiers have in BiGG, VMH, KEGG or MetaCyc, so a group may be only a fragment of its pathway.

1. Acetylornithine transaminase, EC 2.6.1.11
   N2-Acetyl-L-ornithine + 2-Oxoglutarate <-> N-Acetyl-L-glutamate 5-semialdehyde + L-Glutamate  (cytosol)
   Genes: NZ_CP028341_1_1099

2. N-acetyl-g-glutamyl-phosphate reductase, EC 1.2.1.38
   N-Acetyl-L-glutamate 5-semialdehyde + NADP+ + Phosphate <-> N-Acetyl-L-glutamyl 5-phosphate + H+ + NADPH  (cytosol)
   Genes: NZ_CP028341_1_1102

3. N-acetylornithine deacetylase
   N-Acetyl-L-glutamate 5-semialdehyde + H2O -> Acetate + L-Glutamate 5-semialdehyde  (cytosol)

4. L-glutamate 5-semialdehyde dehydratase (spontaneous)
   L-Glutamate 5-semialdehyde -> 1-Pyrroline-5-carboxylate + H+ + H2O  (cytosol)
   Genes: none (spontaneous)

5. Pyrroline-5-carboxylate reductase, EC 1.5.1.2
   1-Pyrroline-5-carboxylate + 2 H+ + NADPH -> NADP+ + L-Proline  (cytosol)
   Genes: NZ_CP028341_1_622

6. Pyrroline-5-carboxylate reductase(nadh), EC 1.5.99.8
   1-Pyrroline-5-carboxylate + 2 H+ + NADH -> NAD+ + L-Proline  (cytosol)
   Genes: NZ_CP028341_1_622

7. N-acetylglutamate synthase, EC 2.3.1.1
   Acetyl-CoA + L-Glutamate -> N-Acetyl-L-glutamate + CoA + H+  (cytosol)
   Genes: NZ_CP028341_1_1101

8. Acetylglutamate kinase, EC 2.7.2.8
   N-Acetyl-L-glutamate + ATP -> N-Acetyl-L-glutamyl 5-phosphate + ADP  (cytosol)
   Genes: NZ_CP028341_1_1100

9. Glutamate 5-kinase, EC 2.7.2.11
   ATP + L-Glutamate -> ADP + L-Glutamate 5-phosphate  (cytosol)
   Genes: NZ_CP028341_1_253

10. Glutamate-5-semialdehyde dehydrogenase, EC 1.2.1.41
   L-Glutamate 5-phosphate + H+ + NADPH -> L-Glutamate 5-semialdehyde + NADP+ + Phosphate  (cytosol)
   Genes: NZ_CP028341_1_1078

11. Glutamate 5 semialdehyde dehydrogenase, EC 1.2.1.41
   L-Glutamate 5-phosphate + H+ + NADH -> L-Glutamate 5-semialdehyde + NAD+ + Phosphate  (cytosol)
   Genes: NZ_CP028341_1_1078

12. Carbamoyl-phosphate synthase (glutamine-hydrolysing), EC 6.3.5.5
   2 ATP + L-Glutamine + H2O + Bicarbonate -> 2 ADP + Carbamoyl phosphate + L-Glutamate + 2 H+ + Phosphate  (cytosol)
   Genes: NZ_CP028341_1_549 or NZ_CP028341_1_550

13. Ornithine carbamoyltransferase, EC 2.1.3.3
   Carbamoyl phosphate + Ornithine <-> L-Citrulline + H+ + Phosphate  (cytosol)
   Genes: NZ_CP028341_1_1098

14. Argininosuccinate synthase, EC 6.3.4.5
   L-Aspartate + ATP + L-Citrulline -> AMP + N(omega)-(L-Arginino)succinate + H+ + Diphosphate  (cytosol)
   Genes: NZ_CP028341_1_1096

15. Argininosuccinate lyase, EC 4.3.2.1
   N(omega)-(L-Arginino)succinate <-> L-Arginine + Fumarate  (cytosol)
   Genes: NZ_CP028341_1_1095

Genes: NZ_CP028341_1_1100, NZ_CP028341_1_1101, NZ_CP028341_1_1099, NZ_CP028341_1_1102, NZ_CP028341_1_1095, NZ_CP028341_1_1096, NZ_CP028341_1_549, NZ_CP028341_1_550, NZ_CP028341_1_1078, NZ_CP028341_1_253, NZ_CP028341_1_1098, NZ_CP028341_1_622

Subsystem: Arginine and proline metabolism